Fatty acid metabolism - Corynebacterium freiburgense
KEGG pathway cfg01212
Organism: Corynebacterium freiburgense (Prokaryotes > Bacteria > Actinomycetota > Corynebacterium)
Genes are placed on KEGG's reference pathway by orthology. The organism may not use every step.
Class: Pathway map

## Fatty acid biosynthesis, elongation (module M00083, complete in this genome)
1. Acetyl-[acyl-carrier protein] + Malonyl-[acyl-carrier protein] => Acetoacetyl-[acp]. Acetyl-[acyl-carrier protein] + Malonyl-[acyl-carrier protein] <=> Acetoacetyl-[acp] + CO2 + Acyl-carrier protein (R04355, EC 2.3.1.-). Catalysed by fatty acid synthase, bacteria type: fabF1 (CFREI_01060), fabF2 (CFREI_11110).
2. Acetoacetyl-[acp] => (3R)-3-Hydroxybutanoyl-[acyl-carrier protein]. (3R)-3-Hydroxybutanoyl-[acyl-carrier protein] + NADP+ <=> Acetoacetyl-[acp] + NADPH + H+ (R04533, EC 1.1.1.100, 2.3.1.-). Catalysed by 3-oxoacyl-[acyl-carrier protein] reductase: ycdF (CFREI_01775), fabG1 (CFREI_06910), fabG3 (CFREI_09240); fatty acid synthase, bacteria type: fabF1, fabF2.
3. (3R)-3-Hydroxybutanoyl-[acyl-carrier protein] => But-2-enoyl-[acyl-carrier protein]. (3R)-3-Hydroxybutanoyl-[acyl-carrier protein] <=> But-2-enoyl-[acyl-carrier protein] + H2O (R04428, EC 2.3.1.-). Catalysed by fatty acid synthase, bacteria type: fabF1, fabF2.
4. But-2-enoyl-[acyl-carrier protein] => Butyryl-[acp]. Butyryl-[acp] + NAD+ <=> But-2-enoyl-[acyl-carrier protein] + NADH + H+ (R04429, EC 2.3.1.-). Catalysed by fatty acid synthase, bacteria type: fabF1, fabF2.
5. Butyryl-[acp] + Malonyl-[acyl-carrier protein] => 3-Oxohexanoyl-[acp]. Butyryl-[acp] + Malonyl-[acyl-carrier protein] <=> 3-Oxohexanoyl-[acp] + CO2 + Acyl-carrier protein (R04952, EC 2.3.1.-). Catalysed by fatty acid synthase, bacteria type: fabF1, fabF2.
6. 3-Oxohexanoyl-[acp] => (3R)-3-Hydroxyhexanoyl-[acyl-carrier protein]. (3R)-3-Hydroxyhexanoyl-[acyl-carrier protein] + NADP+ <=> 3-Oxohexanoyl-[acp] + NADPH + H+ (R04953, EC 1.1.1.100, 2.3.1.-). Catalysed by 3-oxoacyl-[acyl-carrier protein] reductase: ycdF, fabG1, fabG3; fatty acid synthase, bacteria type: fabF1, fabF2.
7. (3R)-3-Hydroxyhexanoyl-[acyl-carrier protein] => trans-Hex-2-enoyl-[acp]. (3R)-3-Hydroxyhexanoyl-[acyl-carrier protein] <=> trans-Hex-2-enoyl-[acp] + H2O (R04954, EC 2.3.1.-). Catalysed by fatty acid synthase, bacteria type: fabF1, fabF2.
8. trans-Hex-2-enoyl-[acp] => Hexanoyl-[acp]. Hexanoyl-[acp] + NAD+ <=> trans-Hex-2-enoyl-[acp] + NADH + H+ (R04955, EC 2.3.1.-). Catalysed by fatty acid synthase, bacteria type: fabF1, fabF2.
9. Hexanoyl-[acp] + Malonyl-[acyl-carrier protein] => 3-Oxooctanoyl-[acp]. Hexanoyl-[acp] + Malonyl-[acyl-carrier protein] <=> 3-Oxooctanoyl-[acp] + CO2 + Acyl-carrier protein (R04957, EC 2.3.1.-). Catalysed by fatty acid synthase, bacteria type: fabF1, fabF2.
10. 3-Oxooctanoyl-[acp] => (3R)-3-Hydroxyoctanoyl-[acyl-carrier protein]. (3R)-3-Hydroxyoctanoyl-[acyl-carrier protein] + NADP+ <=> 3-Oxooctanoyl-[acp] + NADPH + H+ (R04536, EC 1.1.1.100, 2.3.1.-). Catalysed by 3-oxoacyl-[acyl-carrier protein] reductase: ycdF, fabG1, fabG3; fatty acid synthase, bacteria type: fabF1, fabF2.
11. (3R)-3-Hydroxyoctanoyl-[acyl-carrier protein] => trans-Oct-2-enoyl-[acp]. (3R)-3-Hydroxyoctanoyl-[acyl-carrier protein] <=> trans-Oct-2-enoyl-[acp] + H2O (R04537, EC 2.3.1.-). Catalysed by fatty acid synthase, bacteria type: fabF1, fabF2.
12. trans-Oct-2-enoyl-[acp] => Octanoyl-[acp]. Octanoyl-[acp] + NAD+ <=> trans-Oct-2-enoyl-[acp] + NADH + H+ (R04958, EC 2.3.1.-). Catalysed by fatty acid synthase, bacteria type: fabF1, fabF2.
13. Octanoyl-[acp] + Malonyl-[acyl-carrier protein] => 3-Oxodecanoyl-[acp]. Octanoyl-[acp] + Malonyl-[acyl-carrier protein] <=> 3-Oxodecanoyl-[acp] + CO2 + Acyl-carrier protein (R04960, EC 2.3.1.-). Catalysed by fatty acid synthase, bacteria type: fabF1, fabF2.
14. 3-Oxodecanoyl-[acp] => (3R)-3-Hydroxydecanoyl-[acyl-carrier protein]. (3R)-3-Hydroxydecanoyl-[acyl-carrier protein] + NADP+ <=> 3-Oxodecanoyl-[acp] + NADPH (R04534, EC 1.1.1.100, 2.3.1.-). Catalysed by 3-oxoacyl-[acyl-carrier protein] reductase: ycdF, fabG1, fabG3; fatty acid synthase, bacteria type: fabF1, fabF2.
15. (3R)-3-Hydroxydecanoyl-[acyl-carrier protein] => trans-Dec-2-enoyl-[acp]. (3R)-3-Hydroxydecanoyl-[acyl-carrier protein] <=> trans-Dec-2-enoyl-[acp] + H2O (R04535, EC 2.3.1.-). Catalysed by fatty acid synthase, bacteria type: fabF1, fabF2.
16. trans-Dec-2-enoyl-[acp] => Decanoyl-[acp]. Decanoyl-[acp] + NAD+ <=> trans-Dec-2-enoyl-[acp] + NADH + H+ (R04961, EC 2.3.1.-). Catalysed by fatty acid synthase, bacteria type: fabF1, fabF2.
17. Decanoyl-[acp] + Malonyl-[acyl-carrier protein] => 3-Oxododecanoyl-[acp]. Decanoyl-[acp] + Malonyl-[acyl-carrier protein] <=> 3-Oxododecanoyl-[acp] + CO2 + Acyl-carrier protein (R04963, EC 2.3.1.-). Catalysed by fatty acid synthase, bacteria type: fabF1, fabF2.
18. 3-Oxododecanoyl-[acp] => (3R)-3-Hydroxydodecanoyl-[acyl-carrier protein]. (3R)-3-Hydroxydodecanoyl-[acyl-carrier protein] + NADP+ <=> 3-Oxododecanoyl-[acp] + NADPH + H+ (R04964, EC 1.1.1.100, 2.3.1.-). Catalysed by 3-oxoacyl-[acyl-carrier protein] reductase: ycdF, fabG1, fabG3; fatty acid synthase, bacteria type: fabF1, fabF2.
19. (3R)-3-Hydroxydodecanoyl-[acyl-carrier protein] => trans-Dodec-2-enoyl-[acp]. (3R)-3-Hydroxydodecanoyl-[acyl-carrier protein] <=> trans-Dodec-2-enoyl-[acp] + H2O (R04965, EC 2.3.1.-). Catalysed by fatty acid synthase, bacteria type: fabF1, fabF2.
20. trans-Dodec-2-enoyl-[acp] => Dodecanoyl-[acyl-carrier protein]. Dodecanoyl-[acyl-carrier protein] + NAD+ <=> trans-Dodec-2-enoyl-[acp] + NADH + H+ (R04724, EC 2.3.1.-). Catalysed by fatty acid synthase, bacteria type: fabF1, fabF2.
21. Dodecanoyl-[acyl-carrier protein] + Malonyl-[acyl-carrier protein] => 3-Oxotetradecanoyl-[acp]. Dodecanoyl-[acyl-carrier protein] + Malonyl-[acyl-carrier protein] <=> 3-Oxotetradecanoyl-[acp] + CO2 + Acyl-carrier protein (R04726, EC 2.3.1.-). Catalysed by fatty acid synthase, bacteria type: fabF1, fabF2.
22. 3-Oxotetradecanoyl-[acp] => (3R)-3-Hydroxytetradecanoyl-[acyl-carrier protein]. (3R)-3-Hydroxytetradecanoyl-[acyl-carrier protein] + NADP+ <=> 3-Oxotetradecanoyl-[acp] + NADPH + H+ (R04566, EC 1.1.1.100, 2.3.1.-). Catalysed by 3-oxoacyl-[acyl-carrier protein] reductase: ycdF, fabG1, fabG3; fatty acid synthase, bacteria type: fabF1, fabF2.
23. (3R)-3-Hydroxytetradecanoyl-[acyl-carrier protein] => trans-Tetradec-2-enoyl-[acp]. (3R)-3-Hydroxytetradecanoyl-[acyl-carrier protein] <=> trans-Tetradec-2-enoyl-[acp] + H2O (R04568, EC 2.3.1.-). Catalysed by fatty acid synthase, bacteria type: fabF1, fabF2.
24. trans-Tetradec-2-enoyl-[acp] => Tetradecanoyl-[acp]. Tetradecanoyl-[acp] + NAD+ <=> trans-Tetradec-2-enoyl-[acp] + NADH + H+ (R04966, EC 2.3.1.-). Catalysed by fatty acid synthase, bacteria type: fabF1, fabF2.
25. Tetradecanoyl-[acp] + Malonyl-[acyl-carrier protein] => 3-Oxohexadecanoyl-[acp]. Tetradecanoyl-[acp] + Malonyl-[acyl-carrier protein] <=> 3-Oxohexadecanoyl-[acp] + CO2 + Acyl-carrier protein (R04968, EC 2.3.1.-). Catalysed by fatty acid synthase, bacteria type: fabF1, fabF2.
26. 3-Oxohexadecanoyl-[acp] => (3R)-3-Hydroxypalmitoyl-[acyl-carrier protein]. (3R)-3-Hydroxypalmitoyl-[acyl-carrier protein] + NADP+ <=> 3-Oxohexadecanoyl-[acp] + NADPH + H+ (R04543, EC 1.1.1.100, 2.3.1.-). Catalysed by 3-oxoacyl-[acyl-carrier protein] reductase: ycdF, fabG1, fabG3; fatty acid synthase, bacteria type: fabF1, fabF2.
27. (3R)-3-Hydroxypalmitoyl-[acyl-carrier protein] => trans-Hexadec-2-enoyl-[acp]. (3R)-3-Hydroxypalmitoyl-[acyl-carrier protein] <=> trans-Hexadec-2-enoyl-[acp] + H2O (R04544, EC 2.3.1.-). Catalysed by fatty acid synthase, bacteria type: fabF1, fabF2.
28. trans-Hexadec-2-enoyl-[acp] => Hexadecanoyl-[acp]. Hexadecanoyl-[acp] + NAD+ <=> trans-Hexadec-2-enoyl-[acp] + NADH + H+ (R04969, EC 2.3.1.-). Catalysed by fatty acid synthase, bacteria type: fabF1, fabF2.

## Fatty acid biosynthesis, initiation (module M00082, partly present)
1. Acetyl-CoA => Malonyl-CoA. ATP + Acetyl-CoA + HCO3- <=> ADP + Orthophosphate + Malonyl-CoA (R00742, EC 6.4.1.2). Catalysed by acetyl-CoA/propionyl-CoA/long-chain acyl-CoA carboxylase, biotin carboxylase, biotin carboxyl carrier protein: accC (CFREI_02625).
2. Malonyl-CoA => Malonyl-[acyl-carrier protein]. Malonyl-CoA + Acyl-carrier protein <=> CoA + Malonyl-[acyl-carrier protein] (R01626, EC 2.3.1.-). Catalysed by fatty acid synthase, bacteria type: fabF1, fabF2.
3. From the substrate of step 1: Acetyl-CoA => Acetyl-[acyl-carrier protein]. Acetyl-CoA + Acyl-carrier protein <=> CoA + Acetyl-[acyl-carrier protein] (R01624, EC 2.3.1.-). Catalysed by fatty acid synthase, bacteria type: fabF1, fabF2.
4. Acetyl-[acyl-carrier protein] + Malonyl-[acyl-carrier protein] => Acetoacetyl-[acp]. Reaction R04355 (fabF1, fabF2), as in step 1 of module M00083.

## Further reactions
3-Oxohexanoyl-CoA <=> Butanoyl-CoA + Acetyl-CoA. Acetyl-CoA + Butanoyl-CoA <=> CoA + 3-Oxohexanoyl-CoA (R01177, EC 2.3.1.9). Catalysed by acetyl-CoA C-acetyltransferase: CFREI_01545.
Acetoacetyl-CoA <=> Acetyl-CoA. 2 Acetyl-CoA <=> CoA + Acetoacetyl-CoA (R00238, EC 2.3.1.9). Catalysed by acetyl-CoA C-acetyltransferase: CFREI_01545.
Hexadecanoic acid => Palmitoyl-CoA. ATP + Hexadecanoic acid + CoA <=> AMP + Palmitoyl-CoA + Diphosphate (R01280, EC 6.2.1.3). Catalysed by long-chain-fatty-acid---CoA ligase: fadD (CFREI_01195), CFREI_10200.
Hexadecanoyl-[acp] => 3-Oxostearoyl-[acp]. Hexadecanoyl-[acp] + Malonyl-[acyl-carrier protein] <=> 3-Oxostearoyl-[acp] + Acyl-carrier protein + CO2 (R07762, EC 2.3.1.-). Catalysed by fatty acid synthase, bacteria type: fabF1, fabF2.
3-Oxostearoyl-[acp] => (3R)-3-Hydroxyoctadecanoyl-[acyl-carrier protein]. 3-Oxostearoyl-[acp] + NADPH + H+ <=> (3R)-3-Hydroxyoctadecanoyl-[acyl-carrier protein] + NADP+ (R07763, EC 1.1.1.100, 2.3.1.-). Catalysed by 3-oxoacyl-[acyl-carrier protein] reductase: ycdF, fabG1, fabG3; fatty acid synthase, bacteria type: fabF1, fabF2.
(3R)-3-Hydroxyoctadecanoyl-[acyl-carrier protein] => (2E)-Octadecenoyl-[acp]. (3R)-3-Hydroxyoctadecanoyl-[acyl-carrier protein] <=> (2E)-Octadecenoyl-[acp] + H2O (R07764, EC 2.3.1.-). Catalysed by fatty acid synthase, bacteria type: fabF1, fabF2.
(2E)-Octadecenoyl-[acp] => Octadecanoyl-[acyl-carrier protein]. (2E)-Octadecenoyl-[acp] + NADH + H+ <=> Octadecanoyl-[acyl-carrier protein] + NAD+ (R07765, EC 2.3.1.-). Catalysed by fatty acid synthase, bacteria type: fabF1, fabF2.
Hexadecanoyl-[acp] => Palmitoyl-CoA. Hexadecanoyl-[acp] + CoA <=> Palmitoyl-CoA + Acyl-carrier protein (R10700, EC 2.3.1.-). Catalysed by fatty acid synthase, bacteria type: fabF1, fabF2.
Links Stearoyl-CoA and Oleoyl-CoA. Stearoyl-CoA + NADPH + H+ + Oxygen <=> Oleoyl-CoA + NADP+ + 2 H2O (R12048, EC 1.14.19.-). Catalysed by NADPH-dependent stearoyl-CoA 9-desaturase: desA3 (CFREI_03100); stearoyl-CoA 9-desaturase NADPH oxidoreductase: CFREI_03095.

## Modules complete in this genome
beta-Oxidation, acyl-CoA synthesis (M00086)
Fatty acid biosynthesis, elongation (M00083)
